Achromobacter xylosoxidans GCA_028745525.1 (cristalzucsd/Achromobacter_xylosoxidans): Reactions with no subsystem
Organism: Achromobacter xylosoxidans
19 reactions and 9 genes.

reaction | equation | compartment | EC | gene rule | PMID
Superoxide dismutase | 2 H+ + 2 Superoxide anion -> O2 + Hydrogen peroxide | periplasm | 1.15.1.1 | G_MDD7990996__46__1 or G_MDD7990996__46__1 or G_MDD7987841__46__1 or G_MDD7990573__46__1 | -
Aminopeptidase | H2O + L alanylglycine <-> L-Alanine + Glycine | cytoplasm | - | - | -
E. coli biomass objective function (iML1515) - core - with 75.37 GAM estimate | 0.000714625 10-Formyltetrahydrofolate [cytoplasm] + 0.000714625 Pyridoxal 5'-phosphate [cytoplasm] + 0.000492846 Two disacharide linked murein units, tripeptide crosslinked tetrapeptide (A2pm->D-ala) (middle of chain) [periplasm] + 0.192098 L-Threonine [cytoplasm] + 0.000714625 Reduced glutathione [cytoplasm] + 0.000714625 Thiamine diphosphate [cytoplasm] + 0.000255337 Nickel [cytoplasm] + 0.000546247 Manganese [cytoplasm] + 2.24322e-05 Molybdopterin guanine dinucleotide [cytoplasm] + 0.000714625 Siroheme [cytoplasm] + 0.279582 L-Serine [cytoplasm] + 0.176177 CTP [cytoplasm] + 0.000894083 Acetyl-CoA [cytoplasm] + 0.237993 L-Arginine [cytoplasm] + 0.315858 L-Aspartate [cytoplasm] + 0.00109567 Two linked disacharide tripeptide murein units (uncrosslinked, middle of chain) [periplasm] + 0.000714625 5-Methyltetrahydrofolate [cytoplasm] + 0.00586762 Nicotinamide adenine dinucleotide [cytoplasm] + 0.00685773 Magnesium [cytoplasm] + 0.438244 L-Methionine [cytoplasm] + 0.010287 Ammonium [cytoplasm] + 0.000714625 Chorismate [cytoplasm] + 0.000269566 Zinc [cytoplasm] + 0.000714625 Ubiquinol-8 [cytoplasm] + 0.550902 L-Tyrosine [cytoplasm] + 0.0116256 L-Cysteine [cytoplasm] + 0.000714625 S-Adenosyl-L-methionine [cytoplasm] + 0.280834 L-Tryptophan [cytoplasm] + 0.111063 L-Lysine [cytoplasm] + 75.4606 ATP [cytoplasm] + 0.000714625 5,6,7,8-Tetrahydrofolate [cytoplasm] + 0.0197853 DTTP [cytoplasm] + 0.126409 Phosphatidylethanolamine (dihexadecanoyl, n-C16:0) [periplasm] + 0.0303372 Phosphatidylglycerol (dihexadecanoyl, n-C16:0) [periplasm] + 0.302691 Glycogen [cytoplasm] + 0.0417704 DCTP [cytoplasm] + 0.00842653 Cardiolipin (tetrahexadecanoyl, n-C16:0) [periplasm] + 0.000282021 Cardiolipin (tetraoctadec-11-enoyl, n-C18:1) [periplasm] + 0.00423127 Phosphatidylethanolamine (dioctadec-11-enoyl, n-C18:1) [periplasm] + 1.97629e-05 Co2+ [cytoplasm] + 0.0834495 UTP [cytoplasm] + 0.154303 Potassium [cytoplasm] + 0.00530832 Fe2+ [cytoplasm] + 0.0197611 DATP [cytoplasm] + 0.00143246 Nicotinamide adenine dinucleotide phosphate [cytoplasm] + 0.169985 L-Glutamate [cytoplasm] + 0.385286 L-Isoleucine [cytoplasm] + 0.000714625 Heme O [cytoplasm] + 0.00438347 Two linked disacharide tetrapeptide murein units (uncrosslinked, middle of chain) [periplasm] + 0.0839953 L-Glutamine [cytoplasm] + 0.00101551 Phosphatidylglycerol (dioctadec-11-enoyl, n-C18:1) [periplasm] + 0.00617235 Iron (Fe3+) [cytoplasm] + 2.24322e-05 Molybdopterin cytosine dinucleotide [cytoplasm] + 0.166992 L-Alanine [cytoplasm] + 0.537977 L-Phenylalanine [cytoplasm] + 0.000714625 5,10-Methylenetetrahydrofolate [cytoplasm] + 0.000560476 Copper [cytoplasm] + 0.000176253 Undecaprenyl diphosphate [cytoplasm] + 0.0152015 KDO(2)-lipid IV(A) [extracellular] + 70.457 H2O [cytoplasm] + 0.00411464 Calcium [cytoplasm] + 0.0813022 Glycine [cytoplasm] + 9.93425e-05 Malonyl CoA [cytoplasm] + 0.00443805 Two disacharide linked murein units, tetrapeptide corsslinked tetrapeptide (A2pm->D-ala) (middle of chain) [periplasm] + 0.00411464 Chloride [cytoplasm] + 0.00802618 Phosphatidylethanolamine (dihexadec-9enoyl, n-C16:1) [periplasm] + 0.00822014 L-Histidine [cytoplasm] + 2.05534e-05 [2Fe-2S] iron-sulfur cluster [cytoplasm] + 0.000714625 Riboflavin [cytoplasm] + 0.00192628 Phosphatidylglycerol (dihexadec-9-enoyl, n-C16:1) [periplasm] + 0.00342926 Sulfate [cytoplasm] + 0.106617 Putrescine [cytoplasm] + 0.17603 GTP [cytoplasm] + 6.4092e-06 Biotin [cytoplasm] + 0.000714625 Protoheme [cytoplasm] + 0.00107354 Nicotinamide adenine dinucleotide phosphate - reduced [cytoplasm] + 0.241178 L-Valine [cytoplasm] + 0.319096 L-Proline [cytoplasm] + 5.53361e-06 Molybdate [cytoplasm] + 0.000205534 [4Fe-4S] iron-sulfur cluster [cytoplasm] + 0.000144207 Nicotinamide adenine dinucleotide - reduced [cytoplasm] + 0.00184585 Coenzyme A [cytoplasm] + 0.192098 L-Asparagine [cytoplasm] + 0.315858 L-Leucine [cytoplasm] + 0.00054824 Three disacharide linked murein units (tetrapeptide crosslinked tetrapeptide (A2pm->D-ala) & tetrapeptide corsslinked tetrapeptide (A2pm->D-ala)) (middle of chain) [periplasm] + 0.0417354 DGTP [cytoplasm] + 0.000714625 Flavin adenine dinucleotide oxidized [cytoplasm] + 0.000314051 Succinyl-CoA [cytoplasm] + 0.000535079 Cardiolipin (tetrahexadec-9-enoyl, n-C16:1) [periplasm] -> 75.3772 H+ [cytoplasm] + 75.3772 ADP [cytoplasm] + 75.3741 Phosphate [cytoplasm] + 0.642056 Diphosphate [cytoplasm] | several | - | - | -
Aminopeptidase | H2O + Ala Gln <-> L-Glutamine + L-Alanine | cytoplasm | - | - | -
Aminopeptidase | H2O + Ala L glu L <-> L-Glutamate + L-Alanine | cytoplasm | - | - | -
Aminopeptidase | H2O + Ala His <-> L-Alanine + L-Histidine | cytoplasm | - | - | -
Aminopeptidase | H2O + Ala Leu <-> L-Alanine + L-Leucine | cytoplasm | - | - | -
Aminopeptidase | H2O + Ala L Thr L <-> L-Threonine + L-Alanine | cytoplasm | - | - | -
Aminopeptidase | H2O + Met L ala L <-> L-Methionine + L-Alanine | cytoplasm | - | - | -
E. coli biomass objective function (iML1515) - WT - with 75.37 GAM estimate | 0.000223 10-Formyltetrahydrofolate [cytoplasm] + 0.000223 Pyridoxal 5'-phosphate [cytoplasm] + 0.000605 Two disacharide linked murein units, tripeptide crosslinked tetrapeptide (A2pm->D-ala) (middle of chain) [periplasm] + 0.246506 L-Threonine [cytoplasm] + 0.000223 Adenosylcobalamin [cytoplasm] + 0.000223 Reduced glutathione [cytoplasm] + 0.000223 Thiamine diphosphate [cytoplasm] + 0.000307 Nickel [cytoplasm] + 0.000658 Manganese [cytoplasm] + 7e-06 Molybdopterin guanine dinucleotide [cytoplasm] + 0.000223 Siroheme [cytoplasm] + 0.209684 L-Serine [cytoplasm] + 0.129799 CTP [cytoplasm] + 0.000279 Acetyl-CoA [cytoplasm] + 0.28742 L-Arginine [cytoplasm] + 0.234232 L-Aspartate [cytoplasm] + 0.001345 Two linked disacharide tripeptide murein units (uncrosslinked, middle of chain) [periplasm] + 0.000223 5-Methyltetrahydrofolate [cytoplasm] + 0.001787 Nicotinamide adenine dinucleotide [cytoplasm] + 0.008253 Magnesium [cytoplasm] + 0.149336 L-Methionine [cytoplasm] + 0.012379 Ammonium [cytoplasm] + 0.000223 Chorismate [cytoplasm] + 0.000324 Zinc [cytoplasm] + 0.000223 Ubiquinol-8 [cytoplasm] + 0.133993 L-Tyrosine [cytoplasm] + 0.088988 L-Cysteine [cytoplasm] + 0.000223 S-Adenosyl-L-methionine [cytoplasm] + 0.055234 L-Tryptophan [cytoplasm] + 0.333448 L-Lysine [cytoplasm] + 75.5522 ATP [cytoplasm] + 0.000223 5,6,7,8-Tetrahydrofolate [cytoplasm] + 0.024805 DTTP [cytoplasm] + 0.044164 Phosphatidylethanolamine (dihexadecanoyl, n-C16:0) [periplasm] + 0.010599 Phosphatidylglycerol (dihexadecanoyl, n-C16:0) [periplasm] + 0.154187 Glycogen [cytoplasm] + 0.025612 DCTP [cytoplasm] + 0.002944 Cardiolipin (tetrahexadecanoyl, n-C16:0) [periplasm] + 0.00118 Cardiolipin (tetraoctadec-11-enoyl, n-C18:1) [periplasm] + 0.008151 Core oligosaccharide lipid A [extracellular] + 0.017704 Phosphatidylethanolamine (dioctadec-11-enoyl, n-C18:1) [periplasm] + 2.4e-05 Co2+ [cytoplasm] + 0.140101 UTP [cytoplasm] + 0.18569 Potassium [cytoplasm] + 0.006388 Fe2+ [cytoplasm] + 0.024805 DATP [cytoplasm] + 0.000112 Nicotinamide adenine dinucleotide phosphate [cytoplasm] + 0.255712 L-Glutamate [cytoplasm] + 0.006744 Spermidine [cytoplasm] + 0.282306 L-Isoleucine [cytoplasm] + 0.000223 Heme O [cytoplasm] + 0.005381 Two linked disacharide tetrapeptide murein units (uncrosslinked, middle of chain) [periplasm] + 0.255712 L-Glutamine [cytoplasm] + 0.004249 Phosphatidylglycerol (dioctadec-11-enoyl, n-C18:1) [periplasm] + 0.007428 Iron (Fe3+) [cytoplasm] + 7e-06 Molybdopterin cytosine dinucleotide [cytoplasm] + 0.499149 L-Alanine [cytoplasm] + 0.180021 L-Phenylalanine [cytoplasm] + 0.000223 5,10-Methylenetetrahydrofolate [cytoplasm] + 0.000223 2-Demethylmenaquinol 8 [cytoplasm] + 0.000674 Copper [cytoplasm] + 3e-06 Lipoate (protein bound) [cytoplasm] + 5.5e-05 Undecaprenyl diphosphate [cytoplasm] + 70.0288 H2O [cytoplasm] + 0.004952 Calcium [cytoplasm] + 0.595297 Glycine [cytoplasm] + 3.1e-05 Malonyl CoA [cytoplasm] + 0.005448 Two disacharide linked murein units, tetrapeptide corsslinked tetrapeptide (A2pm->D-ala) (middle of chain) [periplasm] + 0.000223 Menaquinol 8 [cytoplasm] + 0.004952 Chloride [cytoplasm] + 0.03435 Phosphatidylethanolamine (dihexadec-9enoyl, n-C16:1) [periplasm] + 0.092056 L-Histidine [cytoplasm] + 2.5e-05 [2Fe-2S] iron-sulfur cluster [cytoplasm] + 0.000223 Riboflavin [cytoplasm] + 0.008244 Phosphatidylglycerol (dihexadec-9-enoyl, n-C16:1) [periplasm] + 0.004126 Sulfate [cytoplasm] + 0.03327 Putrescine [cytoplasm] + 0.209121 GTP [cytoplasm] + 2e-06 Biotin [cytoplasm] + 0.000223 Protoheme [cytoplasm] + 0.000335 Nicotinamide adenine dinucleotide phosphate - reduced [cytoplasm] + 0.411184 L-Valine [cytoplasm] + 0.214798 L-Proline [cytoplasm] + 7e-06 Molybdate [cytoplasm] + 0.000248 [4Fe-4S] iron-sulfur cluster [cytoplasm] + 4.5e-05 Nicotinamide adenine dinucleotide - reduced [cytoplasm] + 0.000168 Coenzyme A [cytoplasm] + 0.234232 L-Asparagine [cytoplasm] + 0.437778 L-Leucine [cytoplasm] + 0.000223 Enterochelin [cytoplasm] + 0.000673 Three disacharide linked murein units (tetrapeptide crosslinked tetrapeptide (A2pm->D-ala) & tetrapeptide corsslinked tetrapeptide (A2pm->D-ala)) (middle of chain) [periplasm] + 0.025612 DGTP [cytoplasm] + 0.000223 Flavin adenine dinucleotide oxidized [cytoplasm] + 9.8e-05 Succinyl-CoA [cytoplasm] + 0.00229 Cardiolipin (tetrahexadec-9-enoyl, n-C16:1) [periplasm] -> 75.3772 H+ [cytoplasm] + 75.3772 ADP [cytoplasm] + 75.3732 Phosphate [cytoplasm] + 0.749831 Diphosphate [cytoplasm] | several | - | - | -
Aminopeptidase | H2O + Gly Met <-> L-Methionine + Glycine | cytoplasm | - | - | -
Aminopeptidase | H2O + Gly Gln <-> L-Glutamine + Glycine | cytoplasm | - | - | -
Glutaredoxin reductase | 2 Reduced glutathione + Glutaredoxin (oxidized) -> Glutaredoxin (reduced) + Oxidized glutathione | cytoplasm | 1.8.4.2 | G_MDD7987612__46__1 | -
DsbD reductase | Fused thiol:disulfide interchange protein (oxidized) + Reduced thioredoxin -> Fused thiol:disulfide interchange protein (reduced) + Oxidized thioredoxin | cytoplasm | - | G_MDD7990181__46__1 and G_MDD7987612__46__1 | -
NADH peroxidase | H+ + Hydrogen peroxide + Nicotinamide adenine dinucleotide - reduced -> Nicotinamide adenine dinucleotide + 2 H2O | cytoplasm | 1.11.1.1 | G_MDD7993398__46__1 | -
DsbC:glutathione thiotransferase | Protein disulfide isomerase II (oxidized) + 2 Reduced glutathione -> Protein disulfide isomerase II (reduced) + Oxidized glutathione | periplasm | - | G_MDD7991468__46__1 | -
DsbG:glutathione thiotransferase | Periplasmic disulfide isomerase/thiol-disulphide oxidase (oxidized) + 2 Reduced glutathione -> Oxidized glutathione + Periplasmic disulfide isomerase/thiol-disulphide oxidase (reduced) | periplasm | - | G_MDD7991966__46__1 | -
Pyruvate oximation | Pyruvate + H+ + Hydroxylamine -> H2O + Pyruvic oxime | periplasm | - | none (spontaneous) | -
Pyruvic oxime dioxygenase | O2 + Pyruvic oxime -> Pyruvate + 2 H+ + Nitrite | periplasm | - | G_MDD7991993__46__1 | -